One subsystem of Achromobacter xylosoxidans GCA_034424925.1 (cristalzucsd/Achromobacter_xylosoxidans), a genome-scale metabolic model of Achromobacter xylosoxidans: 259 reactions and 215 genes (part 2 of 2).
The model file names no subsystems; reactions are grouped by the subsystem or pathway that their identifiers have in BiGG, VMH, KEGG or MetaCyc, so a group may be only a fragment of its pathway.

reaction | equation | compartment | EC | gene rule | PMID
2-Acyl-sn-glycero-3-phosphoglycerol (n-C14:0) transporter via facilitated diffusion (periplasm) | 2-Acyl-sn-glycero-3-phosphoglycerol (n-C14:0) [periplasm] -> 2-Acyl-sn-glycero-3-phosphoglycerol (n-C14:0) [cytoplasm] | several | - | G_MDZ5615434__46__1 [MDZ5615434.1] | -
2-Acyl-sn-glycero-3-phosphoglycerol (n-C18:1) transporter via facilitated diffusion (periplasm) | 2-Acyl-sn-glycero-3-phosphoglycerol (n-C18:1) [periplasm] -> 2-Acyl-sn-glycero-3-phosphoglycerol (n-C18:1) [cytoplasm] | several | - | G_MDZ5615434__46__1 [MDZ5615434.1] | -
2-Acyl-sn-glycero-3-phosphoglycerol (n-C16:1) transporter via facilitated diffusion (periplasm) | 2-Acyl-sn-glycero-3-phosphoglycerol (n-C16:1) [periplasm] -> 2-Acyl-sn-glycero-3-phosphoglycerol (n-C16:1) [cytoplasm] | several | - | G_MDZ5615434__46__1 [MDZ5615434.1] | -
2-Acyl-sn-glycero-3-phosphoglycerol (n-C14:1) transporter via facilitated diffusion (periplasm) | 2-Acyl-sn-glycero-3-phosphoglycerol (n-C14:1) [periplasm] -> 2-Acyl-sn-glycero-3-phosphoglycerol (n-C14:1) [cytoplasm] | several | - | G_MDZ5615434__46__1 [MDZ5615434.1] | -
2-Acyl-sn-glycero-3-phosphoglycerol (n-C18:0) transporter via facilitated diffusion (periplasm) | 2-Acyl-sn-glycero-3-phosphoglycerol (n-C18:0) [periplasm] -> 2-Acyl-sn-glycero-3-phosphoglycerol (n-C18:0) [cytoplasm] | several | - | G_MDZ5615434__46__1 [MDZ5615434.1] | -
2-Acyl-sn-glycero-3-phosphatidate (n-C12:0) transporter via facilitated diffusion (periplasm) | 2-dodecanoyl-sn-glycerol 3-phosphate [periplasm] -> 2-dodecanoyl-sn-glycerol 3-phosphate [cytoplasm] | several | - | G_MDZ5615434__46__1 [MDZ5615434.1] | -
2-Acyl-sn-glycero-3-phosphoethanolamine (n-C12:0) transporter via facilitated diffusion (periplasm) | 2-Acyl-sn-glycero-3-phosphoethanolamine (n-C12:0) [periplasm] -> 2-Acyl-sn-glycero-3-phosphoethanolamine (n-C12:0) [cytoplasm] | several | - | G_MDZ5615434__46__1 [MDZ5615434.1] | -
Xanthosine transport via proton symport (periplasm) | H+ [periplasm] + Xanthosine [periplasm] <-> H+ [cytoplasm] + Xanthosine [cytoplasm] | several | - | G_MDZ5616945__46__1 [MDZ5616945.1] | -
L-galactonate transport via proton symport (periplasm) | H+ [periplasm] + L-Galactonate [periplasm] -> H+ [cytoplasm] + L-Galactonate [cytoplasm] | several | - | G_MDZ5618306__46__1 [MDZ5618306.1] | -
D-galactonate transport via proton symport (periplasm) | H+ [periplasm] + D-Galactonate [periplasm] -> H+ [cytoplasm] + D-Galactonate [cytoplasm] | several | - | G_MDZ5618306__46__1 [MDZ5618306.1] | -
D-glucarate transport via proton symport, reversible (periplasm) | H+ [periplasm] + D-Glucarate [periplasm] <-> H+ [cytoplasm] + D-Glucarate [cytoplasm] | several | - | G_MDZ5618306__46__1 [MDZ5618306.1] | -
D-glycerate transport via proton symport, reversible (periplasm) | H+ [periplasm] + (R)-Glycerate [periplasm] <-> H+ [cytoplasm] + (R)-Glycerate [cytoplasm] | several | - | G_MDZ5618306__46__1 [MDZ5618306.1] or G_MDZ5618306__46__1 [MDZ5618306.1] | -
D-galactarte transport via proton symport, reversible (periplasm) | H+ [periplasm] + D-Galactarate [periplasm] <-> H+ [cytoplasm] + D-Galactarate [cytoplasm] | several | - | G_MDZ5618306__46__1 [MDZ5618306.1] | -
L-ascorbate transport via PEP:Pyr PTS (periplasm) | Phosphoenolpyruvate [cytoplasm] + L-Ascorbate [periplasm] -> L-ascorbate-6-phosphate [cytoplasm] + Pyruvate [cytoplasm] | several | - | G_MDZ5616132__46__1 [MDZ5616132.1] | -
D-fructose transport via PEP:Pyr PTS (periplasm) | Phosphoenolpyruvate [cytoplasm] + D-Fructose [periplasm] -> D-Fructose 1-phosphate [cytoplasm] + Pyruvate [cytoplasm] | several | - | G_MDZ5616132__46__1 [MDZ5616132.1] and G_MDZ5616133__46__1 [MDZ5616133.1] | -
2-O-alpha-mannosyl-D-glycerate transport via PEP:Pyr PTS (periplasm) | Phosphoenolpyruvate [cytoplasm] + 2(alpha-D-Mannosyl)-D-glycerate [periplasm] -> 2(alpha-D-Mannosyl-6-phosphate)-D-glycerate [cytoplasm] + Pyruvate [cytoplasm] | several | - | G_MDZ5616362__46__1 [MDZ5616362.1] and G_MDZ5616132__46__1 [MDZ5616132.1] | -
Mannitol transport via PEP:Pyr PTS (periplasm) | Phosphoenolpyruvate [cytoplasm] + D-Mannitol [periplasm] -> D-Mannitol 1-phosphate [cytoplasm] + Pyruvate [cytoplasm] | several | - | G_MDZ5616132__46__1 [MDZ5616132.1] | -
D-glucose transport via PEP:Pyr PTS (periplasm) | Phosphoenolpyruvate [cytoplasm] + D-Glucose [periplasm] -> D-Glucose 6-phosphate [cytoplasm] + Pyruvate [cytoplasm] | several | - | G_MDZ5616132__46__1 [MDZ5616132.1] | -
N-acetylmuramate transport via PEP:Pyr PTS (periplasm) | Phosphoenolpyruvate [cytoplasm] + N-Acetylmuramate [periplasm] -> N-acetylmuramate 6-phosphate [cytoplasm] + Pyruvate [cytoplasm] | several | - | G_MDZ5616132__46__1 [MDZ5616132.1] | -
D-mannose transport via PEP:Pyr PTS (periplasm) | D-Mannose [periplasm] + Phosphoenolpyruvate [cytoplasm] -> D-Mannose 6-phosphate [cytoplasm] + Pyruvate [cytoplasm] | several | - | G_MDZ5616132__46__1 [MDZ5616132.1] | -
Maltose transport via PEP:Pyr PTS (periplasm) | Maltose [periplasm] + Phosphoenolpyruvate [cytoplasm] -> Maltose 6'-phosphate [cytoplasm] + Pyruvate [cytoplasm] | several | - | G_MDZ5616132__46__1 [MDZ5616132.1] | -
Fructose transport via PEP:Pyr PTS (f6p generating) (periplasm) | Phosphoenolpyruvate [cytoplasm] + D-Fructose [periplasm] -> D-Fructose 6-phosphate [cytoplasm] + Pyruvate [cytoplasm] | several | - | G_MDZ5616132__46__1 [MDZ5616132.1] | -
D-glucosamine transport via PEP:Pyr PTS (periplasm) | Phosphoenolpyruvate [cytoplasm] + D-Glucosamine [periplasm] -> D-Glucosamine 6-phosphate [cytoplasm] + Pyruvate [cytoplasm] | several | - | G_MDZ5616132__46__1 [MDZ5616132.1] | -
2-Deoxy-D-glucose transport via PEP:Pyr PTS (periplasm) | Phosphoenolpyruvate [cytoplasm] + 2 Deoxy D glucose [periplasm] -> 2 Deoxy D glucose 6 phosphate [cytoplasm] + Pyruvate [cytoplasm] | several | - | G_MDZ5616132__46__1 [MDZ5616132.1] | -
Arbutin transport via PEP:Pyr PTS (periplasm) | Phosphoenolpyruvate [cytoplasm] + Arbutin [periplasm] -> Arbutin 6-phosphate [cytoplasm] + Pyruvate [cytoplasm] | several | - | G_MDZ5616132__46__1 [MDZ5616132.1] | -
1,4-alpha-D-glucan transport via ABC system (periplasm) | 1,4-alpha-D-glucan [periplasm] + ATP [cytoplasm] + H2O [cytoplasm] -> H+ [cytoplasm] + ADP [cytoplasm] + Phosphate [cytoplasm] + 1,4-alpha-D-glucan [cytoplasm] | several | - | G_MDZ5614211__46__1 [MDZ5614211.1] and G_MDZ5614209__46__1 [MDZ5614209.1] | -
Sn-Glycerol 3-phosphate transport via ABC system (periplasm) | ATP [cytoplasm] + H2O [cytoplasm] + Glycerol 3-phosphate [periplasm] -> H+ [cytoplasm] + Glycerol 3-phosphate [cytoplasm] + ADP [cytoplasm] + Phosphate [cytoplasm] | several | 3.6.3.20 | G_MDZ5614208__46__1 [MDZ5614208.1] and G_MDZ5614211__46__1 [MDZ5614211.1] and G_MDZ5614210__46__1 [MDZ5614210.1] and G_MDZ5614209__46__1 [MDZ5614209.1] | -
Sn-glycerol-3-phosphoglycerol transport via ABC system (periplasm) | ATP [cytoplasm] + H2O [cytoplasm] + Glycerophosphoglycerol [periplasm] -> Glycerophosphoglycerol [cytoplasm] + H+ [cytoplasm] + ADP [cytoplasm] + Phosphate [cytoplasm] | several | - | G_MDZ5614208__46__1 [MDZ5614208.1] and G_MDZ5614211__46__1 [MDZ5614211.1] and G_MDZ5614210__46__1 [MDZ5614210.1] and G_MDZ5614209__46__1 [MDZ5614209.1] | -
Sn-glycerol-3-phosphoethanolamine transport via ABC system (periplasm) | ATP [cytoplasm] + H2O [cytoplasm] + Sn-Glycero-3-phospho-1-inositol [periplasm] -> H+ [cytoplasm] + ADP [cytoplasm] + Phosphate [cytoplasm] + Sn-Glycero-3-phospho-1-inositol [cytoplasm] | several | - | G_MDZ5614208__46__1 [MDZ5614208.1] and G_MDZ5614211__46__1 [MDZ5614211.1] and G_MDZ5614210__46__1 [MDZ5614210.1] and G_MDZ5614209__46__1 [MDZ5614209.1] | -
Sn-glycerol-3-phosphoserine transport via ABC system (periplasm) | ATP [cytoplasm] + H2O [cytoplasm] + Glycerophosphoserine [periplasm] -> Glycerophosphoserine [cytoplasm] + H+ [cytoplasm] + ADP [cytoplasm] + Phosphate [cytoplasm] | several | - | G_MDZ5614208__46__1 [MDZ5614208.1] and G_MDZ5614211__46__1 [MDZ5614211.1] and G_MDZ5614210__46__1 [MDZ5614210.1] and G_MDZ5614209__46__1 [MDZ5614209.1] | -
Sn-Glycerol 2-phosphate transport via ABC system (periplasm) | ATP [cytoplasm] + Glycerol 2-phosphate [periplasm] + H2O [cytoplasm] -> H+ [cytoplasm] + ADP [cytoplasm] + Phosphate [cytoplasm] + Glycerol 2-phosphate [cytoplasm] | several | - | G_MDZ5614208__46__1 [MDZ5614208.1] and G_MDZ5614211__46__1 [MDZ5614211.1] and G_MDZ5614210__46__1 [MDZ5614210.1] and G_MDZ5614209__46__1 [MDZ5614209.1] | -
Transport of poly-?-1,6-N-acetyl-D-glucosamine (poly-?-1,6-N-acetyl-D-glucosamine synthase) | Poly-?-1,6-N-acetyl-D-glucosamine [cytoplasm] -> Poly-?-1,6-N-acetyl-D-glucosamine [periplasm] | several | - | G_MDZ5616078__46__1 [MDZ5616078.1] | -
Methylpshophonic acid abc transporter | Methylphosphonic acid [periplasm] + ATP [cytoplasm] + H2O [cytoplasm] -> H+ [cytoplasm] + Methylphosphonic acid [cytoplasm] + ADP [cytoplasm] + Phosphate [cytoplasm] | several | - | G_MDZ5613453__46__1 [MDZ5613453.1] and G_MDZ5613455__46__1 [MDZ5613455.1] and (G_MDZ5613454__46__1 [MDZ5613454.1] or G_MDZ5613454__46__1 [MDZ5613454.1]) | -
F- efflux transport | Fluoride [cytoplasm] -> Fluoride [periplasm] | several | - | G_MDZ5616175__46__1 [MDZ5616175.1] | -
Indole transport via proton symport, irreversible (periplasm) | H+ [cytoplasm] + Indole [cytoplasm] -> H+ [periplasm] + Indole [periplasm] | several | - | G_MDZ5615820__46__1 [MDZ5615820.1] and G_MDZ5615821__46__1 [MDZ5615821.1] and G_MDZ5618689__46__1 [MDZ5618689.1] | -
L-aspartate transport via ABC system (periplasm) | ATP [cytoplasm] + L-Aspartate [periplasm] + H2O [cytoplasm] -> H+ [cytoplasm] + L-Aspartate [cytoplasm] + ADP [cytoplasm] + Phosphate [cytoplasm] | several | 3.6.3.21 | (G_MDZ5616912__46__1 [MDZ5616912.1] or G_MDZ5618716__46__1 [MDZ5618716.1] or G_MDZ5617789__46__1 [MDZ5617789.1]) and (G_MDZ5616910__46__1 [MDZ5616910.1] or G_MDZ5618714__46__1 [MDZ5618714.1] or G_MDZ5613818__46__1 [MDZ5613818.1] or G_MDZ5613422__46__1 [MDZ5613422.1] or G_MDZ5618291__46__1 [MDZ5618291.1] or G_MDZ5616337__46__1 [MDZ5616337.1]) and (G_MDZ5616911__46__1 [MDZ5616911.1] or G_MDZ5618715__46__1 [MDZ5618715.1] or G_MDZ5619175__46__1 [MDZ5619175.1] or G_MDZ5613946__46__1 [MDZ5613946.1]) and G_MDZ5616913__46__1 [MDZ5616913.1] | -
L-glutamate transport via ABC system (periplasm) | ATP [cytoplasm] + H2O [cytoplasm] + L-Glutamate [periplasm] -> H+ [cytoplasm] + ADP [cytoplasm] + Phosphate [cytoplasm] + L-Glutamate [cytoplasm] | several | 3.6.3.21 | G_MDZ5616912__46__1 [MDZ5616912.1] and G_MDZ5616910__46__1 [MDZ5616910.1] and G_MDZ5616911__46__1 [MDZ5616911.1] and G_MDZ5616913__46__1 [MDZ5616913.1] | -
Na+/Propionate symporter (periplasm) | Sodium [periplasm] + Propionate (n-C3:0) [periplasm] -> Propionate (n-C3:0) [cytoplasm] + Sodium [cytoplasm] | several | - | G_MDZ5614881__46__1 [MDZ5614881.1] | -
L-histidine transport via ABC system (periplasm) | L-Histidine [periplasm] + ATP [cytoplasm] + H2O [cytoplasm] -> H+ [cytoplasm] + ADP [cytoplasm] + Phosphate [cytoplasm] + L-Histidine [cytoplasm] | several | 3.6.3.21 | (G_MDZ5614860__46__1 [MDZ5614860.1] and G_MDZ5613613__46__1 [MDZ5613613.1]) or G_MDZ5613612__46__1 [MDZ5613612.1] or G_MDZ5613614__46__1 [MDZ5613614.1] | -
Deoxyinosine transport in via proton symport (periplasm) | Deoxyinosine [periplasm] + H+ [periplasm] -> H+ [cytoplasm] + Deoxyinosine [cytoplasm] | several | - | G_MDZ5615079__46__1 [MDZ5615079.1] | -
D-xylose transport in via proton symport (periplasm) | H+ [periplasm] + D-Xylose [periplasm] -> H+ [cytoplasm] + D-Xylose [cytoplasm] | several | - | G_MDZ5617631__46__1 [MDZ5617631.1] | -
Cyanate transport via proton symport (periplasm) | H+ [periplasm] + Cyanate [periplasm] -> H+ [cytoplasm] + Cyanate [cytoplasm] | several | - | G_MDZ5613683__46__1 [MDZ5613683.1] | -
3-phenylpropionate transport via proton symport, reversible (periplasm) | Phenylpropanoate [periplasm] + H+ [periplasm] <-> H+ [cytoplasm] + Phenylpropanoate [cytoplasm] | several | - | G_MDZ5618793__46__1 [MDZ5618793.1] | -
Shikimate transport in via proton symport (periplasm) | H+ [periplasm] + Shikimate [periplasm] -> H+ [cytoplasm] + Shikimate [cytoplasm] | several | - | G_MDZ5615932__46__1 [MDZ5615932.1] | -
Manganese (Mn+2) transport in via proton symport (periplasm) | H+ [periplasm] + Manganese [periplasm] -> H+ [cytoplasm] + Manganese [cytoplasm] | several | - | G_MDZ5614867__46__1 [MDZ5614867.1] | -
5-Dehydro-D-gluconate transport via proton symport, reversible (periplasm) | H+ [periplasm] + 5-Dehydro-D-gluconate [periplasm] <-> H+ [cytoplasm] + 5-Dehydro-D-gluconate [cytoplasm] | several | - | G_MDZ5617613__46__1 [MDZ5617613.1] | -
D-gluconate transport via proton symport, reversible (periplasm) | H+ [periplasm] + D-Gluconate [periplasm] <-> H+ [cytoplasm] + D-Gluconate [cytoplasm] | several | - | G_MDZ5617613__46__1 [MDZ5617613.1] | -
D-fructuronate transport via proton symport, reversible (periplasm) | H+ [periplasm] + D-Fructuronate [periplasm] <-> H+ [cytoplasm] + D-Fructuronate [cytoplasm] | several | - | G_MDZ5617613__46__1 [MDZ5617613.1] | -
L-idonate transport via proton symport, reversible (periplasm) | H+ [periplasm] + L-Idonate [periplasm] <-> H+ [cytoplasm] + L-Idonate [cytoplasm] | several | 3.6.3 | G_MDZ5617613__46__1 [MDZ5617613.1] | -
Enterochelin transport (secretion) | H+ [periplasm] + Enterochelin [cytoplasm] -> H+ [cytoplasm] + Enterochelin [periplasm] | several | - | G_MDZ5617008__46__1 [MDZ5617008.1] | -
Thiol:disulfide reductase (DsbC) | Fused thiol:disulfide interchange protein (reduced) [cytoplasm] + Protein disulfide isomerase II (oxidized) [periplasm] -> Fused thiol:disulfide interchange protein (oxidized) [cytoplasm] + Protein disulfide isomerase II (reduced) [periplasm] | several | - | G_MDZ5618965__46__1 [MDZ5618965.1] | -
L-glutamine transport via ABC system (periplasm) | ATP [cytoplasm] + L-Glutamine [periplasm] + H2O [cytoplasm] -> H+ [cytoplasm] + ADP [cytoplasm] + Phosphate [cytoplasm] + L-Glutamine [cytoplasm] | several | 3.6.3.21 | G_MDZ5614271__46__1 [MDZ5614271.1] and G_MDZ5614270__46__1 [MDZ5614270.1] and G_MDZ5614272__46__1 [MDZ5614272.1] | -
L-carnitine/D-carnitine antiporter (periplasm) | L-Carnitine [periplasm] + D-Carnitine [cytoplasm] -> D-Carnitine [periplasm] + L-Carnitine [cytoplasm] | several | - | G_MDZ5615387__46__1 [MDZ5615387.1] | -
Carnitine/butyrobetaine antiporter (periplasm) | Gamma-butyrobetaine [cytoplasm] + L-Carnitine [periplasm] -> Gamma-butyrobetaine [periplasm] + L-Carnitine [cytoplasm] | several | - | G_MDZ5615387__46__1 [MDZ5615387.1] | -
Coprogen transport via ABC system (periplasm) | ATP [cytoplasm] + H2O [cytoplasm] + Coprogen [periplasm] -> H+ [cytoplasm] + ADP [cytoplasm] + Phosphate [cytoplasm] + Coprogen [cytoplasm] | several | - | G_MDZ5613593__46__1 [MDZ5613593.1] and G_MDZ5613891__46__1 [MDZ5613891.1] | -
Orotate transport via proton symport (2 H) (periplasm) | 2 H+ [periplasm] + Orotate [periplasm] -> 2 H+ [cytoplasm] + Orotate [cytoplasm] | several | - | G_MDZ5613754__46__1 [MDZ5613754.1] | -
Chitobiose transport via PEP:Pyr PTS (periplasm) | N,N'-diacetylchitobiose [periplasm] + Phosphoenolpyruvate [cytoplasm] -> Diacetylchitobiose-6-phosphate [cytoplasm] + Pyruvate [cytoplasm] | several | - | G_MDZ5616132__46__1 [MDZ5616132.1] and G_MDZ5613677__46__1 [MDZ5613677.1] | -
Cellobiose transport via PEPPyr PTS | Phosphoenolpyruvate [cytoplasm] + Cellobiose [extracellular] -> 6-Phospho-beta-D-glucosyl-(1,4)-D-glucose [cytoplasm] + Pyruvate [cytoplasm] | several | - | G_MDZ5616132__46__1 [MDZ5616132.1] and G_MDZ5613677__46__1 [MDZ5613677.1] | -
L-xylulose transport in via proton symport (periplasm) | H+ [periplasm] + L-Xylulose [periplasm] -> H+ [cytoplasm] + L-Xylulose [cytoplasm] | several | - | G_MDZ5613185__46__1 [MDZ5613185.1] and G_MDZ5616156__46__1 [MDZ5616156.1] and G_MDZ5616157__46__1 [MDZ5616157.1] | -
D-xylose transport via ABC system (periplasm) | ATP [cytoplasm] + D-Xylose [periplasm] + H2O [cytoplasm] -> H+ [cytoplasm] + ADP [cytoplasm] + Phosphate [cytoplasm] + D-Xylose [cytoplasm] | several | - | G_MDZ5618635__46__1 [MDZ5618635.1] and G_MDZ5618636__46__1 [MDZ5618636.1] and G_MDZ5618637__46__1 [MDZ5618637.1] | -
D-allose transport via ABC system (periplasm) | D-Allose [periplasm] + ATP [cytoplasm] + H2O [cytoplasm] -> H+ [cytoplasm] + D-Allose [cytoplasm] + ADP [cytoplasm] + Phosphate [cytoplasm] | several | - | G_MDZ5618636__46__1 [MDZ5618636.1] | -
D-ribose transport via ABC system (periplasm) | ATP [cytoplasm] + D-Ribose [periplasm] + H2O [cytoplasm] -> H+ [cytoplasm] + D-Ribose [cytoplasm] + ADP [cytoplasm] + Phosphate [cytoplasm] | several | 3.6.3.17 | G_MDZ5618637__46__1 [MDZ5618637.1] and G_MDZ5618636__46__1 [MDZ5618636.1] | -
D-galactose transport via ABC system (periplasm) | D-Galactose [periplasm] + ATP [cytoplasm] + H2O [cytoplasm] -> H+ [cytoplasm] + ADP [cytoplasm] + Phosphate [cytoplasm] + D-Galactose [cytoplasm] | several | 3.6.3.17 | G_MDZ5618637__46__1 [MDZ5618637.1] and G_MDZ5618636__46__1 [MDZ5618636.1] | -
Arsenite efflux via ATP hydrolysis (periplasm) | Arsenite [cytoplasm] + ATP [cytoplasm] + H2O [cytoplasm] -> H+ [cytoplasm] + ADP [cytoplasm] + Phosphate [cytoplasm] + Arsenite [periplasm] | several | 3.6.3.16 | G_MDZ5617847__46__1 [MDZ5617847.1] | -
D-glucose transport via ABC system (periplasm) | ATP [cytoplasm] + H2O [cytoplasm] + D-Glucose [periplasm] -> H+ [cytoplasm] + ADP [cytoplasm] + Phosphate [cytoplasm] + D-Glucose [cytoplasm] | several | 3.6.3.17 | G_MDZ5618636__46__1 [MDZ5618636.1] and G_MDZ5618637__46__1 [MDZ5618637.1] | -
Autoinducer-2 ABC transporter | (2R,4S)-2-methyl-2,3,3,4-tetrahydroxytetrahydrofuran [periplasm] + ATP [cytoplasm] + H2O [cytoplasm] -> H+ [cytoplasm] + (2R,4S)-2-methyl-2,3,3,4-tetrahydroxytetrahydrofuran [cytoplasm] + ADP [cytoplasm] + Phosphate [cytoplasm] | several | - | G_MDZ5618636__46__1 [MDZ5618636.1] | -
Na+/Proline-L symporter (periplasm) | Sodium [periplasm] + L-Proline [periplasm] -> L-Proline [cytoplasm] + Sodium [cytoplasm] | several | - | G_MDZ5617503__46__1 [MDZ5617503.1] | -
Guanosine transport out via proton antiport (periplasm) | H+ [periplasm] + Guanosine [cytoplasm] -> H+ [cytoplasm] + Guanosine [periplasm] | several | - | G_MDZ5615901__46__1 [MDZ5615901.1] | -
Deoxyuridine transport in via proton symport (periplasm) | H+ [periplasm] + Deoxyuridine [periplasm] -> Deoxyuridine [cytoplasm] + H+ [cytoplasm] | several | - | G_MDZ5614968__46__1 [MDZ5614968.1] | -
Adenosylcobalamin transport via ABC system (periplasm) | ATP [cytoplasm] + Adenosylcobalamin [periplasm] + H2O [cytoplasm] -> Adenosylcobalamin [cytoplasm] + H+ [cytoplasm] + ADP [cytoplasm] + Phosphate [cytoplasm] | several | - | G_MDZ5613593__46__1 [MDZ5613593.1] and G_MDZ5613592__46__1 [MDZ5613592.1] | -
Thiamine transport via ABC system (periplasm) | ATP [cytoplasm] + H2O [cytoplasm] + Thiamin [periplasm] -> H+ [cytoplasm] + ADP [cytoplasm] + Phosphate [cytoplasm] + Thiamin [cytoplasm] | several | - | G_MDZ5616935__46__1 [MDZ5616935.1] | -
3-hydroxycinnamic acid transport via proton symport, reversible (periplasm) | H+ [periplasm] + 3-hydroxycinnamic acid [periplasm] <-> H+ [cytoplasm] + 3-hydroxycinnamic acid [cytoplasm] | several | - | G_MDZ5613343__46__1 [MDZ5613343.1] | -
3-(3-hydroxyphenyl)propionate transport via proton symport, reversible (periplasm) | H+ [periplasm] + 3-(3-hydroxy-phenyl)propionate [periplasm] <-> H+ [cytoplasm] + 3-(3-hydroxy-phenyl)propionate [cytoplasm] | several | - | G_MDZ5613343__46__1 [MDZ5613343.1] | -
Aerobactin transport via ABC system (periplasm) | ATP [cytoplasm] + Aerobactin [periplasm] + H2O [cytoplasm] -> H+ [cytoplasm] + ADP [cytoplasm] + Phosphate [cytoplasm] + Aerobactin [cytoplasm] | several | - | G_MDZ5613593__46__1 [MDZ5613593.1] or G_MDZ5613891__46__1 [MDZ5613891.1] | -
Allantoin transport in via proton symport (periplasm) | H+ [periplasm] + Allantoin [periplasm] <-> H+ [cytoplasm] + Allantoin [cytoplasm] | several | - | G_MDZ5614645__46__1 [MDZ5614645.1] | -
Ethanesulfonate transport via ABC system (periplasm) | ATP [cytoplasm] + H2O [cytoplasm] + Ethanesulfonate [periplasm] -> H+ [cytoplasm] + ADP [cytoplasm] + Phosphate [cytoplasm] + Ethanesulfonate [cytoplasm] | several | - | G_MDZ5619004__46__1 [MDZ5619004.1] and G_MDZ5619009__46__1 [MDZ5619009.1] and G_MDZ5619011__46__1 [MDZ5619011.1] | -
Maltotetraose transport via ABC system (periplasm) | Maltotetraose [periplasm] + ATP [cytoplasm] + H2O [cytoplasm] -> H+ [cytoplasm] + ADP [cytoplasm] + Phosphate [cytoplasm] + Maltotetraose [cytoplasm] | several | 3.6.3 | G_MDZ5616963__46__1 [MDZ5616963.1] and G_MDZ5619087__46__1 [MDZ5619087.1] and G_MDZ5619086__46__1 [MDZ5619086.1] and G_MDZ5617258__46__1 [MDZ5617258.1] and G_MDZ5617260__46__1 [MDZ5617260.1] and G_MDZ5615353__46__1 [MDZ5615353.1] and G_MDZ5618417__46__1 [MDZ5618417.1] and G_MDZ5616093__46__1 [MDZ5616093.1] and G_MDZ5613825__46__1 [MDZ5613825.1] and G_MDZ5613927__46__1 [MDZ5613927.1] and G_MDZ5614332__46__1 [MDZ5614332.1] and G_MDZ5619145__46__1 [MDZ5619145.1] and G_MDZ5613362__46__1 [MDZ5613362.1] and G_MDZ5613376__46__1 [MDZ5613376.1] and G_MDZ5618250__46__1 [MDZ5618250.1] and G_MDZ5618249__46__1 [MDZ5618249.1] | -
Maltotriose transport via ABC system (periplasm) | ATP [cytoplasm] + Maltotriose [periplasm] + H2O [cytoplasm] -> H+ [cytoplasm] + ADP [cytoplasm] + Phosphate [cytoplasm] + Maltotriose [cytoplasm] | several | 3.6.3 | G_MDZ5616963__46__1 [MDZ5616963.1] and G_MDZ5619087__46__1 [MDZ5619087.1] and G_MDZ5619086__46__1 [MDZ5619086.1] and G_MDZ5617258__46__1 [MDZ5617258.1] and G_MDZ5617260__46__1 [MDZ5617260.1] and G_MDZ5615353__46__1 [MDZ5615353.1] and G_MDZ5618417__46__1 [MDZ5618417.1] and G_MDZ5616093__46__1 [MDZ5616093.1] and G_MDZ5613825__46__1 [MDZ5613825.1] and G_MDZ5613927__46__1 [MDZ5613927.1] and G_MDZ5614332__46__1 [MDZ5614332.1] and G_MDZ5619145__46__1 [MDZ5619145.1] and G_MDZ5613362__46__1 [MDZ5613362.1] and G_MDZ5613376__46__1 [MDZ5613376.1] and G_MDZ5618250__46__1 [MDZ5618250.1] and G_MDZ5618249__46__1 [MDZ5618249.1] | -
Maltohexaose transport via ABC system (periplasm) | ATP [cytoplasm] + H2O [cytoplasm] + Maltohexaose [periplasm] -> H+ [cytoplasm] + ADP [cytoplasm] + Phosphate [cytoplasm] + Maltohexaose [cytoplasm] | several | - | G_MDZ5616963__46__1 [MDZ5616963.1] and G_MDZ5619087__46__1 [MDZ5619087.1] and G_MDZ5619086__46__1 [MDZ5619086.1] and G_MDZ5617258__46__1 [MDZ5617258.1] and G_MDZ5617260__46__1 [MDZ5617260.1] and G_MDZ5615353__46__1 [MDZ5615353.1] and G_MDZ5618417__46__1 [MDZ5618417.1] and G_MDZ5616093__46__1 [MDZ5616093.1] and G_MDZ5613825__46__1 [MDZ5613825.1] and G_MDZ5613927__46__1 [MDZ5613927.1] and G_MDZ5614332__46__1 [MDZ5614332.1] and G_MDZ5619145__46__1 [MDZ5619145.1] and G_MDZ5613362__46__1 [MDZ5613362.1] and G_MDZ5613376__46__1 [MDZ5613376.1] and G_MDZ5618250__46__1 [MDZ5618250.1] and G_MDZ5618249__46__1 [MDZ5618249.1] | -
Maltose transport via ABC system (periplasm) | Maltose [periplasm] + ATP [cytoplasm] + H2O [cytoplasm] -> H+ [cytoplasm] + Maltose [cytoplasm] + ADP [cytoplasm] + Phosphate [cytoplasm] | several | 3.6.3.19 | G_MDZ5616963__46__1 [MDZ5616963.1] and G_MDZ5619087__46__1 [MDZ5619087.1] and G_MDZ5619086__46__1 [MDZ5619086.1] and G_MDZ5617258__46__1 [MDZ5617258.1] and G_MDZ5617260__46__1 [MDZ5617260.1] and G_MDZ5615353__46__1 [MDZ5615353.1] and G_MDZ5618417__46__1 [MDZ5618417.1] and G_MDZ5616093__46__1 [MDZ5616093.1] and G_MDZ5613825__46__1 [MDZ5613825.1] and G_MDZ5613927__46__1 [MDZ5613927.1] and G_MDZ5614332__46__1 [MDZ5614332.1] and G_MDZ5619145__46__1 [MDZ5619145.1] and G_MDZ5613362__46__1 [MDZ5613362.1] and G_MDZ5613376__46__1 [MDZ5613376.1] and G_MDZ5618250__46__1 [MDZ5618250.1] and G_MDZ5618249__46__1 [MDZ5618249.1] | -
Sulfoacetate transport via ABC system (periplasm) | ATP [cytoplasm] + Sulfoacetate [periplasm] + H2O [cytoplasm] -> H+ [cytoplasm] + Sulfoacetate [cytoplasm] + ADP [cytoplasm] + Phosphate [cytoplasm] | several | - | (G_MDZ5619004__46__1 [MDZ5619004.1] and G_MDZ5619009__46__1 [MDZ5619009.1] and G_MDZ5619011__46__1 [MDZ5619011.1]) or G_MDZ5613929__46__1 [MDZ5613929.1] or G_MDZ5613928__46__1 [MDZ5613928.1] | -
Methanesulfonate transport via ABC system (periplasm) | ATP [cytoplasm] + H2O [cytoplasm] + Methanesulfonate [periplasm] -> H+ [cytoplasm] + ADP [cytoplasm] + Phosphate [cytoplasm] + Methanesulfonate [cytoplasm] | several | - | (G_MDZ5619004__46__1 [MDZ5619004.1] and G_MDZ5619009__46__1 [MDZ5619009.1] and G_MDZ5619011__46__1 [MDZ5619011.1]) or G_MDZ5613928__46__1 [MDZ5613928.1] or G_MDZ5613929__46__1 [MDZ5613929.1] | -
D-alanyl-D-alanine (DalaDala) transport via ABC system (periplasm) | D-Alanyl-D-alanine [periplasm] + ATP [cytoplasm] + H2O [cytoplasm] -> H+ [cytoplasm] + ADP [cytoplasm] + Phosphate [cytoplasm] + D-Alanyl-D-alanine [cytoplasm] | several | - | - | -
D-alanine transport in via proton symport (periplasm) | H+ [periplasm] + D-Alanine [periplasm] -> H+ [cytoplasm] + D-Alanine [cytoplasm] | several | - | - | -
L-threonine transport via ABC system (periplasm) | ATP [cytoplasm] + L-Threonine [periplasm] + H2O [cytoplasm] -> L-Threonine [cytoplasm] + H+ [cytoplasm] + ADP [cytoplasm] + Phosphate [cytoplasm] | several | - | (G_MDZ5616823__46__1 [MDZ5616823.1] or G_MDZ5614200__46__1 [MDZ5614200.1] or G_MDZ5614200__46__1 [MDZ5614200.1] or G_MDZ5614282__46__1 [MDZ5614282.1] or G_MDZ5614876__46__1 [MDZ5614876.1] or G_MDZ5616191__46__1 [MDZ5616191.1] or G_MDZ5616226__46__1 [MDZ5616226.1]) and (G_MDZ5614201__46__1 [MDZ5614201.1] or G_MDZ5614283__46__1 [MDZ5614283.1] or G_MDZ5614877__46__1 [MDZ5614877.1] or G_MDZ5618651__46__1 [MDZ5618651.1] or G_MDZ5616190__46__1 [MDZ5616190.1] or G_MDZ5616225__46__1 [MDZ5616225.1]) and (G_MDZ5614202__46__1 [MDZ5614202.1] or G_MDZ5614878__46__1 [MDZ5614878.1] or G_MDZ5616189__46__1 [MDZ5616189.1]) and (G_MDZ5614203__46__1 [MDZ5614203.1] or G_MDZ5614879__46__1 [MDZ5614879.1] or G_MDZ5616188__46__1 [MDZ5616188.1]) and (G_MDZ5614204__46__1 [MDZ5614204.1] or G_MDZ5614216__46__1 [MDZ5614216.1]) | -
L-threonine efflux transport via proton antiport (periplasm) | L-Threonine [cytoplasm] + H+ [periplasm] -> H+ [cytoplasm] + L-Threonine [periplasm] | several | - | G_MDZ5616264__46__1 [MDZ5616264.1] | -
L-threonine reversible transport via proton symport (periplasm) | H+ [periplasm] + L-Threonine [periplasm] -> L-Threonine [cytoplasm] + H+ [cytoplasm] | several | - | G_MDZ5615892__46__1 [MDZ5615892.1] or G_MDZ5614474__46__1 [MDZ5614474.1] | -
L-threonine  via sodium symport (periplasm) | Sodium [periplasm] + L-Threonine [periplasm] -> L-Threonine [cytoplasm] + Sodium [cytoplasm] | several | - | G_MDZ5614068__46__1 [MDZ5614068.1] | -
Choline transport via ABC system (periplasm) | ATP [cytoplasm] + Choline [periplasm] + H2O [cytoplasm] -> H+ [cytoplasm] + Choline [cytoplasm] + ADP [cytoplasm] + Phosphate [cytoplasm] | several | - | G_MDZ5618644__46__1 [MDZ5618644.1] and G_MDZ5618643__46__1 [MDZ5618643.1] and G_MDZ5618642__46__1 [MDZ5618642.1] | -
Choline transport via proton antiport (periplasm) | H+ [periplasm] + Choline [cytoplasm] -> H+ [cytoplasm] + Choline [periplasm] | several | - | G_MDZ5615271__46__1 [MDZ5615271.1] | -
Choline transport via proton symport (periplasm) | H+ [periplasm] + Choline [periplasm] -> H+ [cytoplasm] + Choline [cytoplasm] | several | - | G_MDZ5615387__46__1 [MDZ5615387.1] | -
Formate transport via diffusion (cytoplasm to periplasm) | Formate [cytoplasm] -> Formate [periplasm] | several | - | - | -
Formate transport via proton symport (uptake only, periplasm) | H+ [periplasm] + Formate [periplasm] -> H+ [cytoplasm] + Formate [cytoplasm] | several | - | G_MDZ5613548__46__1 [MDZ5613548.1] | -
L-leucine transport via ABC system (periplasm) | ATP [cytoplasm] + H2O [cytoplasm] + L-Leucine [periplasm] -> H+ [cytoplasm] + ADP [cytoplasm] + Phosphate [cytoplasm] + L-Leucine [cytoplasm] | several | - | (G_MDZ5616823__46__1 [MDZ5616823.1] or G_MDZ5614200__46__1 [MDZ5614200.1] or G_MDZ5614200__46__1 [MDZ5614200.1] or G_MDZ5614282__46__1 [MDZ5614282.1] or G_MDZ5614876__46__1 [MDZ5614876.1] or G_MDZ5616191__46__1 [MDZ5616191.1] or G_MDZ5616226__46__1 [MDZ5616226.1]) and (G_MDZ5614201__46__1 [MDZ5614201.1] or G_MDZ5614283__46__1 [MDZ5614283.1] or G_MDZ5614877__46__1 [MDZ5614877.1] or G_MDZ5618651__46__1 [MDZ5618651.1] or G_MDZ5616190__46__1 [MDZ5616190.1] or G_MDZ5616225__46__1 [MDZ5616225.1]) and (G_MDZ5614202__46__1 [MDZ5614202.1] or G_MDZ5614878__46__1 [MDZ5614878.1] or G_MDZ5616189__46__1 [MDZ5616189.1]) and (G_MDZ5614203__46__1 [MDZ5614203.1] or G_MDZ5614879__46__1 [MDZ5614879.1] or G_MDZ5616188__46__1 [MDZ5616188.1]) and (G_MDZ5614204__46__1 [MDZ5614204.1] or G_MDZ5614216__46__1 [MDZ5614216.1]) | -
L-leucine transport out via proton antiport (periplasm) | H+ [periplasm] + L-Leucine [cytoplasm] -> H+ [cytoplasm] + L-Leucine [periplasm] | several | - | G_MDZ5617865__46__1 [MDZ5617865.1] | -
L-methionine transport via ABC system (periplasm) | ATP [cytoplasm] + L-Methionine [periplasm] + H2O [cytoplasm] -> H+ [cytoplasm] + ADP [cytoplasm] + L-Methionine [cytoplasm] + Phosphate [cytoplasm] | several | - | ((G_MDZ5619013__46__1 [MDZ5619013.1] or G_MDZ5619005__46__1 [MDZ5619005.1] or G_MDZ5618164__46__1 [MDZ5618164.1] or G_MDZ5614184__46__1 [MDZ5614184.1] or G_MDZ5615097__46__1 [MDZ5615097.1] or G_MDZ5616253__46__1 [MDZ5616253.1] or G_MDZ5616375__46__1 [MDZ5616375.1]) and (G_MDZ5619007__46__1 [MDZ5619007.1] or G_MDZ5618162__46__1 [MDZ5618162.1] or G_MDZ5618162__46__1 [MDZ5618162.1])) or G_MDZ5619006__46__1 [MDZ5619006.1] or G_MDZ5618163__46__1 [MDZ5618163.1] or G_MDZ5615095__46__1 [MDZ5615095.1] | -
L-methionine tranport out via proton antiport (periplasm) | H+ [periplasm] + L-Methionine [cytoplasm] -> H+ [cytoplasm] + L-Methionine [periplasm] | several | - | G_MDZ5617865__46__1 [MDZ5617865.1] | -
L-serine via sodium symport (periplasm) | Sodium [periplasm] + L-Serine [periplasm] -> L-Serine [cytoplasm] + Sodium [cytoplasm] | several | - | - | -
L-serine export via facilitated transport | L-Serine [cytoplasm] -> L-Serine [periplasm] | several | - | G_MDZ5616915__46__1 [MDZ5616915.1] | -
L-serine reversible transport via proton symport (periplasm) | H+ [periplasm] + L-Serine [periplasm] -> H+ [cytoplasm] + L-Serine [cytoplasm] | several | - | - | -
Glycine betaine transport via ABC system (periplasm) | ATP [cytoplasm] + H2O [cytoplasm] + Glycine betaine [periplasm] -> H+ [cytoplasm] + Glycine betaine [cytoplasm] + ADP [cytoplasm] + Phosphate [cytoplasm] | several | - | G_MDZ5618643__46__1 [MDZ5618643.1] | -
Glycine betaine transport via proton antiport (periplasm) | Glycine betaine [cytoplasm] + H+ [periplasm] -> H+ [cytoplasm] + Glycine betaine [periplasm] | several | - | G_MDZ5618643__46__1 [MDZ5618643.1] | -
Glycine betaine transport via proton symport (periplasm) | H+ [periplasm] + Glycine betaine [periplasm] -> H+ [cytoplasm] + Glycine betaine [cytoplasm] | several | - | G_MDZ5615387__46__1 [MDZ5615387.1] | -
L-cysteine export via facilitated transport | L-Cysteine [cytoplasm] -> L-Cysteine [periplasm] | several | - | G_MDZ5616915__46__1 [MDZ5616915.1] or G_MDZ5616396__46__1 [MDZ5616396.1] or G_MDZ5616990__46__1 [MDZ5616990.1] or G_MDZ5617025__46__1 [MDZ5617025.1] or G_MDZ5617053__46__1 [MDZ5617053.1] or G_MDZ5617410__46__1 [MDZ5617410.1] or G_MDZ5616019__46__1 [MDZ5616019.1] or G_MDZ5615130__46__1 [MDZ5615130.1] or G_MDZ5617865__46__1 [MDZ5617865.1] or G_MDZ5616261__46__1 [MDZ5616261.1] or G_MDZ5616323__46__1 [MDZ5616323.1] or G_MDZ5616323__46__1 [MDZ5616323.1] | -
L-cysteine uptake via ABC system (periplasm) | ATP [cytoplasm] + L-Cysteine [periplasm] + H2O [cytoplasm] -> H+ [cytoplasm] + ADP [cytoplasm] + Phosphate [cytoplasm] + L-Cysteine [cytoplasm] | several | 3.6.3.21 | G_MDZ5618428__46__1 [MDZ5618428.1] and G_MDZ5613612__46__1 [MDZ5613612.1] and G_MDZ5613613__46__1 [MDZ5613613.1] | -
L-cysteine export via ABC system (cytoplasm to periplasm) | L-Cysteine [cytoplasm] + ATP [cytoplasm] + H2O [cytoplasm] -> H+ [cytoplasm] + ADP [cytoplasm] + Phosphate [cytoplasm] + L-Cysteine [periplasm] | several | 3.6.3.21 | G_MDZ5615907__46__1 [MDZ5615907.1] and G_MDZ5616350__46__1 [MDZ5616350.1] | -
Uracil transport in via proton symport (periplasm) | H+ [periplasm] + Uracil [periplasm] -> H+ [cytoplasm] + Uracil [cytoplasm] | several | - | G_MDZ5613358__46__1 [MDZ5613358.1] or G_MDZ5613358__46__1 [MDZ5613358.1] | -
Uracil export via facillitated diffusion (periplasm) | Uracil [cytoplasm] -> Uracil [periplasm] | several | - | - | -
Glutathione export via ABC system (cytoplasm to periplasm) | Reduced glutathione [cytoplasm] + ATP [cytoplasm] + H2O [cytoplasm] -> H+ [cytoplasm] + ADP [cytoplasm] + Phosphate [cytoplasm] + Reduced glutathione [periplasm] | several | - | G_MDZ5616349__46__1 [MDZ5616349.1] and (G_MDZ5616350__46__1 [MDZ5616350.1] or G_MDZ5616350__46__1 [MDZ5616350.1]) | -
Reduced glutathione via ABC system (periplasm) | ATP [cytoplasm] + H2O [cytoplasm] + Reduced glutathione [periplasm] -> H+ [cytoplasm] + Reduced glutathione [cytoplasm] + ADP [cytoplasm] + Phosphate [cytoplasm] | several | - | G_MDZ5615537__46__1 [MDZ5615537.1] and G_MDZ5615536__46__1 [MDZ5615536.1] and (G_MDZ5615534__46__1 [MDZ5615534.1] or G_MDZ5615534__46__1 [MDZ5615534.1] or G_MDZ5615534__46__1 [MDZ5615534.1] or G_MDZ5615831__46__1 [MDZ5615831.1]) and G_MDZ5615535__46__1 [MDZ5615535.1] | -
L-lysine transport out via proton antiport (cytoplasm to periplasm) | H+ [periplasm] + L-Lysine [cytoplasm] -> H+ [cytoplasm] + L-Lysine [periplasm] | several | - | G_MDZ5618909__46__1 [MDZ5618909.1] or G_MDZ5616396__46__1 [MDZ5616396.1] or G_MDZ5616990__46__1 [MDZ5616990.1] or G_MDZ5617025__46__1 [MDZ5617025.1] or G_MDZ5617053__46__1 [MDZ5617053.1] or G_MDZ5617410__46__1 [MDZ5617410.1] or G_MDZ5616019__46__1 [MDZ5616019.1] or G_MDZ5615130__46__1 [MDZ5615130.1] or G_MDZ5617865__46__1 [MDZ5617865.1] or G_MDZ5616261__46__1 [MDZ5616261.1] or G_MDZ5616323__46__1 [MDZ5616323.1] or G_MDZ5616323__46__1 [MDZ5616323.1] | -
L-lysine transport in via proton symport (periplasm) | H+ [periplasm] + L-Lysine [periplasm] -> H+ [cytoplasm] + L-Lysine [cytoplasm] | several | - | G_MDZ5614255__46__1 [MDZ5614255.1] or G_MDZ5619164__46__1 [MDZ5619164.1] | -
L-lysine transport via ABC system (periplasm) | ATP [cytoplasm] + H2O [cytoplasm] + L-Lysine [periplasm] -> H+ [cytoplasm] + ADP [cytoplasm] + Phosphate [cytoplasm] + L-Lysine [cytoplasm] | several | 3.6.3.21 | G_MDZ5614860__46__1 [MDZ5614860.1] and G_MDZ5613613__46__1 [MDZ5613613.1] and G_MDZ5613612__46__1 [MDZ5613612.1] | -
L-arginine transport out via proton antiport (cytoplasm to periplasm) | L-Arginine [cytoplasm] + H+ [periplasm] -> H+ [cytoplasm] + L-Arginine [periplasm] | several | - | G_MDZ5618909__46__1 [MDZ5618909.1] or G_MDZ5616396__46__1 [MDZ5616396.1] | -
L-arginine transport via ABC system (periplasm) | ATP [cytoplasm] + H2O [cytoplasm] + L-Arginine [periplasm] -> H+ [cytoplasm] + L-Arginine [cytoplasm] + ADP [cytoplasm] + Phosphate [cytoplasm] | several | 3.6.3.21 | (G_MDZ5614429__46__1 [MDZ5614429.1] and G_MDZ5613613__46__1 [MDZ5613613.1] and G_MDZ5613612__46__1 [MDZ5613612.1]) or (G_MDZ5614860__46__1 [MDZ5614860.1] and G_MDZ5613613__46__1 [MDZ5613613.1] and G_MDZ5613889__46__1 [MDZ5613889.1] and G_MDZ5614429__46__1 [MDZ5614429.1] and G_MDZ5613890__46__1 [MDZ5613890.1]) | -
Arginine/agmatine antiport (periplasm) | Agmatine [cytoplasm] + L-Arginine [periplasm] <-> L-Arginine [cytoplasm] + Agmatine [periplasm] | several | - | G_MDZ5618510__46__1 [MDZ5618510.1] | -
Spermidine transport out via proton antiport (periplasm) | H+ [periplasm] + Spermidine [cytoplasm] -> H+ [cytoplasm] + Spermidine [periplasm] | several | - | G_MDZ5615271__46__1 [MDZ5615271.1] | -
Spermidine transport via ABC system (periplasm) | ATP [cytoplasm] + Spermidine [periplasm] + H2O [cytoplasm] -> H+ [cytoplasm] + ADP [cytoplasm] + Phosphate [cytoplasm] + Spermidine [cytoplasm] | several | 3.6.3.31 | (G_MDZ5616644__46__1 [MDZ5616644.1] and G_MDZ5616641__46__1 [MDZ5616641.1] and G_MDZ5618932__46__1 [MDZ5618932.1] and G_MDZ5616642__46__1 [MDZ5616642.1]) or G_MDZ5618931__46__1 [MDZ5618931.1] | -
Glycine transport via facillitated diffusion | Glycine [cytoplasm] <-> Glycine [periplasm] | several | - | G_MDZ5614818__46__1 [MDZ5614818.1] | -
Glycine transport in via proton symport (periplasm) | H+ [periplasm] + Glycine [periplasm] -> H+ [cytoplasm] + Glycine [cytoplasm] | several | - | G_MDZ5615387__46__1 [MDZ5615387.1] | -
Inosine transport in via proton symport (periplasm) | H+ [periplasm] + Inosine [periplasm] -> H+ [cytoplasm] + Inosine [cytoplasm] | several | - | G_MDZ5616944__46__1 [MDZ5616944.1] and G_MDZ5616947__46__1 [MDZ5616947.1] | -
Inosine transport out via proton antiport (perisplasm) | H+ [periplasm] + Inosine [cytoplasm] -> H+ [cytoplasm] + Inosine [periplasm] | several | - | G_MDZ5615901__46__1 [MDZ5615901.1] | -

Subsystem: Transport, Inner Membrane